AGORA2 Salmonella enterica subsp enterica serovar Enteritidis str CHS4: Heme synthesis
Organism: Salmonella enterica subsp enterica serovar Enteritidis str CHS4
9 reactions and 11 genes.

1. Ferrochelatase, Cytosol (FCLTc)
   Fe2+ + Protoporphyrin -> 2 H+ + Protoheme  (cytosol)
   Genes: SEEECHS4_RS28970

2. Heme O synthase (HEMEOS), EC 2.5.1.-
   Farnesyl diphosphate + H2O + Protoheme -> Heme O + Diphosphate  (cytosol)
   Genes: SEEECHS4_RS29215

3. glutamate-1-semialdehyde aminotransferase (G1SAT), EC 5.4.3.8
   L-Glutamate 1-semialdehyde <-> 5-Amino-4-oxopentanoate  (cytosol)
   Genes: SEEECHS4_RS33815

4. Porphobilinogen Synthase (PPBNGS), EC 4.2.1.24
   2 5-Amino-4-oxopentanoate -> 2 H2O + H+ + Porphobilinogen  (cytosol)
   Genes: SEEECHS4_RS29550

5. Hydroxymethylbilane Synthase (HMBS), EC 2.5.1.61, 4.3.1.8
   H2O + 4 Porphobilinogen -> Hydroxymethylbilane + 4 Ammonium  (cytosol)
   Genes: SEEECHS4_RS36915

6. Uroporphyrinogen-Iii Synthase (UPP3S), EC 4.2.1.75
   Hydroxymethylbilane -> H2O + Uroporphyrinogen III  (cytosol)
   Genes: (SEEECHS4_RS36910 or WP_000025494.1) or (WP_001272703.1 or SEEECHS4_RS29560)

7. Uroporphyrinogen Decarboxylase (Uroporphyrinogen Iii) (UPPDC1), EC 4.1.1.37
   4 H+ + Uroporphyrinogen III -> 4 CO2 + Coproporphyrinogen III  (cytosol)
   Genes: SEEECHS4_RS32360

8. Coproporphyrinogen Oxidase (O2 Required) (CPPPGO), EC 1.3.3.3
   Coproporphyrinogen III + 2 H+ + O2 -> 2 CO2 + 2 H2O + Protoporphyrinogen IX  (cytosol)
   Genes: SEEECHS4_RS39005

9. uroporphyrinogen decarboxylase (uroporphyrinogen I) (UPPDC2b), EC 4.1.1.37
   UroporphyrinogenI + 4 H+ -> 4 CO2 + Coproporphyrinogen I  (cytosol)
   Genes: SEEECHS4_RS32360

Genes: SEEECHS4_RS39005, SEEECHS4_RS28970, SEEECHS4_RS33815, SEEECHS4_RS29215, SEEECHS4_RS36915, SEEECHS4_RS29550, SEEECHS4_RS36910, WP_000025494.1, WP_001272703.1, SEEECHS4_RS29560, SEEECHS4_RS32360